One subsystem of Fischerella-sp-NIES-3754 (paromita98/RECONSTRUCTION-OF-GENOME-SCALE-METABOLIC-MODEL), a genome-scale metabolic model of an organism or community that the file does not name: 8 reactions and 3 genes.

1. glutathione gamma-glutamylaminopeptidase, EC 3.4.19.13
   H2O + GSH -> L-Glutamate + Cys-Gly  (cytosol)
   Genes: NZ_AP017305_1_1025985_1024255

2. L-Cysteine hydrogen-sulfide-lyase (deaminating; pyruvate-forming), EC 4.4.1.1, 4.4.1.28
   H2O + L-Cysteine -> H+ + Pyruvate + NH3 + H2S  (cytosol)
   Genes: NZ_AP017305_1_3007433_3006501 or NZ_AP017305_1_563654_564577

3. L-Cystine L-Cysteine-lyase (deaminating), EC 4.4.1.13, 4.4.1.6, 4.4.1.8
   H2O + L-Cystine <-> Pyruvate + NH3 + Thiocysteine  (cytosol)

4. Cystathionine L-homocysteine-lyase (deaminating), EC 4.4.1.13, 4.4.1.6, 4.4.1.8
   H2O + Cystathionine -> Pyruvate + NH3 + Homocysteine  (cytosol)

5. Selenocystathionine L-homocysteine-lyase (deaminating), EC 4.4.1.13, 4.4.1.6, 4.4.1.8
   H2O + Selenocystathionine -> Pyruvate + NH3 + Selenohomocysteine  (cytosol)

6. S-Alkyl-L-cysteine alkylthiol-lyase (deaminating), EC 4.4.1.13, 4.4.1.6, 4.4.1.8
   H2O + H+ + S-Alkyl-L-cysteine -> Pyruvate + NH3 + Alkyl thiol  (cytosol)

7. RS-CH2-CH(NH3+)COO- thiol-lyase (deaminating), EC 4.4.1.13, 4.4.1.6, 4.4.1.8
   H2O + H+ + S-Aryl-L-cysteine -> Pyruvate + NH3 + RSH  (cytosol)

8. L-cystathionine L-homocysteine-lyase (deaminating; pyruvate-forming), EC 4.4.1.13, 4.4.1.6, 4.4.1.8
   H2O + (2R)-2-azaniumyl-4-{[(2R)-2-azaniumyl-2-carboxylatoethyl]sulfanyl}butanoate -> Pyruvate + NH3 + Homocysteine  (cytosol)

Subsystem: glutathione-mediated detoxification I